2702.461 (emmamglass/bacterialvaginosis_interactions): Fructose and mannose metabolism
Organism: Gardnerella vaginalis
4 reactions and 4 genes.
The model file names no subsystems; reactions are grouped by the subsystem or pathway that their identifiers have in BiGG, VMH, KEGG or MetaCyc, so a group may be only a fragment of its pathway.
Identifiers like gva:HMPREF0424_0462 are KEGG genes, often of other species, which seem to stand in for this genome's matching genes.

1. ATP:D-fructose 6-phosphotransferase (rxn32658_c), EC 2.7.1.1, 2.7.1.4
   D-Fructose + ATP <=> ADP + H+ + 6-O-phosphonato-beta-D-fructofuranose  (cytosol)
   Genes: gva:HMPREF0424_0462

2. Protein-N(pai)-phosphohistidine:sugar N(pai)-phosphotransferase (rxn06224_c), EC 2.7.1.69
   D-Mannitol + Protein N-pros-phosphohistidine <=> 1-O-phosphonato-D-mannitol + Protein histidine  (cytosol)
   Genes: dat:HRM2_08670

3. D-Mannose 6-phosphate 1,6-phosphomutase (rxn32754_c), EC 5.4.2.8
   D-Mannose1-phosphate <=> D-mannose-6-phosphate  (cytosol)
   Genes: fsl:EJO69_03760

4. D-Fructose 1-phosphate D-glyceraldehyde-3-phosphate-lyase (rxn38459_c), EC 4.1.2.13
   D-fructose-1-phosphate <=> D-Glyceraldehyde + Glycerone-phosphate  (cytosol)
   Genes: gva:HMPREF0424_0114

Genes: gva:HMPREF0424_0462, dat:HRM2_08670, fsl:EJO69_03760, gva:HMPREF0424_0114